A KEGG organism pathway
Organism: Herbaspirillum huttiense (Prokaryotes > Bacteria > Betaproteobacteria > Herbaspirillum)
Projected from a reference pathway through KEGG orthologs, so not all of it need apply to this organism.
Only part of this genome's gene assignments is listed here. (part 9 of 9)

Other genes on the map
- pbpC (E2K99_15100): penicillin-binding protein 1C [K05367; EC 2.4.99.28]
- mrdA (E2K99_24580): penicillin-binding protein 2 [K05515; EC 3.4.16.4]
- E2K99_22225: D-alanyl-D-alanine carboxypeptidase [K07258; EC 3.4.16.4]
- dacB (E2K99_17480): D-alanyl-D-alanine carboxypeptidase\/D-alanyl-D-alanine-endopeptidase [K07259; EC 3.4.16.4, 3.4.21.-]
- E2K99_18675: alpha-glucosidase [K15922; EC 3.2.1.199]
- E2K99_04000: AGE family epimerase\/isomerase [K29027; EC 5.3.1.7]
- E2K99_04895: L-rhamnose mutarotase [K29028; EC 5.1.3.29]

Name of this pathway: Metabolic pathways - Herbaspirillum huttiense
KEGG pathway hhf01100

Modules complete in this genome
- Valine/isoleucine biosynthesis, pyruvate => valine / 2-oxobutanoate => isoleucine (M00019)
- Serine biosynthesis, glycerate-3P => serine (M00020)
- Tryptophan biosynthesis, chorismate => tryptophan (M00023)
- Phenylalanine biosynthesis, chorismate => phenylpyruvate => phenylalanine (M00024)
- Riboflavin biosynthesis, plants and bacteria, GTP => riboflavin/FMN/FAD (M00125)
- Tetrahydrofolate biosynthesis, GTP => THF (M00126)
- Histidine biosynthesis, PRPP => histidine (M00026)
- Ornithine biosynthesis, glutamate => ornithine (M00028)
- De novo purine biosynthesis, PRPP + glutamine => IMP (M00048)
- Adenine ribonucleotide biosynthesis, IMP => ADP,ATP (M00049)
- Guanine ribonucleotide biosynthesis, IMP => GDP,GTP (M00050)
- Pyrimidine ribonucleotide biosynthesis, UMP => UDP/UTP,CDP/CTP (M00052)
- Cytochrome c oxidase, cbb3-type (M00156)
- Deoxyribonucleotide biosynthesis, ADP/GDP/CDP/UDP => dATP/dGTP/dCTP/dUTP (M00053)
- beta-Oxidation, acyl-CoA synthesis (M00086)
- CMP-KDO biosynthesis, ribulose-5P => CMP-KDO (M00063)
- Cytochrome bd ubiquinol oxidase (M00153)
- Tyrosine degradation, tyrosine => homogentisate (M00044)
- NADH:quinone oxidoreductase, prokaryotes (M00144)
- Succinate dehydrogenase, prokaryotes (M00149)
- Citrate cycle, first carbon oxidation, oxaloacetate => 2-oxoglutarate (M00010)
- Citrate cycle, second carbon oxidation, 2-oxoglutarate => oxaloacetate (M00011)
- Glyoxylate cycle (M00012)
- Glycolysis, core module involving three-carbon compounds (M00002)
- Gluconeogenesis, oxaloacetate => fructose-6P (M00003)
- PRPP biosynthesis, ribose-5P => PRPP (M00005)
- NAD biosynthesis, aspartate => quinolinate => NAD (M00115)
- Ubiquinone biosynthesis, prokaryotes, chorismate (+ polyprenyl-PP) => ubiquinol (M00117)
- Glutathione biosynthesis, glutamate => glutathione (M00118)
- Pantothenate biosynthesis, valine/L-aspartate => pantothenate (M00119)
- Pentose phosphate pathway, non-oxidative phase, fructose-6P => ribose-5P (M00007)
- Entner-Doudoroff pathway, glucose-6P => glyceraldehyde-3P + pyruvate (M00008)
- Citrate cycle (TCA cycle, Krebs cycle) (M00009)
- Proline biosynthesis, glutamate => proline (M00015)
- Lysine biosynthesis, succinyl-DAP pathway, aspartate => lysine (M00016)
- Threonine biosynthesis, aspartate => homoserine => threonine (M00018)
- Coenzyme A biosynthesis, pantothenate => CoA (M00120)
- Heme biosynthesis, plants and bacteria, glutamate => heme (M00121)
- Cobalamin biosynthesis, cobyrinate a,c-diamide => cobalamin (M00122)
- Biotin biosynthesis, pimeloyl-ACP/CoA => biotin (M00123)
- Cytochrome bc1 complex respiratory unit (M00151)
- Cytochrome c oxidase, prokaryotes (M00155)
- UDP-Glc biosynthesis, Glc => UDP-Glc (M00549)
- Galactonate degradation, De Ley-Doudoroff pathway, galactonate => glycerate-3P (M00552)
- Cytochrome o ubiquinol oxidase (M00417)
- Benzoate degradation, benzoate => catechol / methylbenzoate => methylcatechol (M00551)
- Catechol ortho-cleavage, catechol => 3-oxoadipate (M00568)
- Isoleucine biosynthesis, threonine => 2-oxobutanoate => isoleucine (M00570)
- F-type ATPase, prokaryotes and chloroplasts (M00157)
- Phosphate acetyltransferase-acetate kinase pathway, acetyl-CoA => acetate (M00579)
- Leucine biosynthesis, 2-oxoisovalerate => 2-oxoisocaproate (M00432)
- Fatty acid biosynthesis, initiation (M00082)
- Fatty acid biosynthesis, elongation (M00083)
- CAM (Crassulacean acid metabolism), dark (M00168)
- Pyruvate oxidation, pyruvate => acetyl-CoA (M00307)
- beta-Oxidation (M00087)
- Phosphatidylethanolamine (PE) biosynthesis, PA => PS => PE (M00093)
- Arginine biosynthesis, ornithine => arginine (M00844)
- dTDP-L-Rha biosynthesis, Glc-1P => dTDP-L-Rha (M00793)
- Lipoic acid biosynthesis, plants and bacteria, octanoyl-ACP => dihydrolipoyl-E2/H (M00881)
- Molybdenum cofactor biosynthesis, GTP => molybdenum cofactor (M00880)
- Pyrimidine deoxyribonucleotide biosynthesis, UDP => dTTP (M00938)
- Proline degradation, proline => glutamate (M00970)
- Guanine ribonucleotide degradation, GMP => Urate (M00959)
- UDP-GlcNAc biosynthesis, prokaryotes, Fru-6P => UDP-GlcNAc (M00909)
- Adenine ribonucleotide degradation, AMP => Urate (M00958)
- UDP-MurNAc biosynthesis, Fru-6P => UDP-MurNAc (M00995)
- PreQ1 biosynthesis, GTP => 7-Aminomethyl-7-deazaguanine (M00988)
- UDP-MurNAc biosynthesis, anhMurNAc => UDP-MurNAc (M00996)
- Methylcitrate cycle (M00982)
- GDP-Man biosynthesis, Fru-6P => GDP-Man (M01000)

Related pathways
- Glycolysis / Gluconeogenesis; Citrate cycle (TCA cycle); Pentose phosphate pathway; Pentose and glucuronate interconversions; Fructose and mannose metabolism; Galactose metabolism; Ascorbate and aldarate metabolism; Fatty acid biosynthesis; Fatty acid degradation; Ubiquinone and other terpenoid-quinone biosynthesis; Oxidative phosphorylation; Arginine biosynthesis; Purine metabolism; Pyrimidine metabolism; Alanine, aspartate and glutamate metabolism; Glycine, serine and threonine metabolism; Monobactam biosynthesis; Cysteine and methionine metabolism; Valine, leucine and isoleucine degradation; Valine, leucine and isoleucine biosynthesis; Lysine biosynthesis; Lysine degradation; Penicillin and cephalosporin biosynthesis; Arginine and proline metabolism; Carbapenem biosynthesis; Histidine metabolism; Tyrosine metabolism; Phenylalanine metabolism; Chlorocyclohexane and chlorobenzene degradation; Benzoate degradation; Fluorobenzoate degradation; Tryptophan metabolism; Phenylalanine, tyrosine and tryptophan biosynthesis; Novobiocin biosynthesis; beta-Alanine metabolism; Taurine and hypotaurine metabolism; Selenocompound metabolism; Cyanoamino acid metabolism; D-Amino acid metabolism; Glutathione metabolism; Starch and sucrose metabolism; Amino sugar and nucleotide sugar metabolism; Streptomycin biosynthesis; Polyketide sugar unit biosynthesis; Acarbose and validamycin biosynthesis; Lipopolysaccharide biosynthesis; O-Antigen nucleotide sugar biosynthesis; Exopolysaccharide biosynthesis; Peptidoglycan biosynthesis; Teichoic acid biosynthesis; Glycerolipid metabolism; Inositol phosphate metabolism; Glycerophospholipid metabolism; Ether lipid metabolism; alpha-Linolenic acid metabolism; Pyruvate metabolism; Xylene degradation; Toluene degradation; Chloroalkane and chloroalkene degradation; Naphthalene degradation; Aminobenzoate degradation; Glyoxylate and dicarboxylate metabolism; Nitrotoluene degradation; Propanoate metabolism; Styrene degradation; Butanoate metabolism; C5-Branched dibasic acid metabolism; One carbon pool by folate; Methane metabolism; Carbon fixation by Calvin cycle; Other carbon fixation pathways; Thiamine metabolism; Riboflavin metabolism; Vitamin B6 metabolism; Nicotinate and nicotinamide metabolism; Pantothenate and CoA biosynthesis; Biotin metabolism; Lipoic acid metabolism; Folate biosynthesis; Atrazine degradation; Porphyrin metabolism; Terpenoid backbone biosynthesis; Carotenoid biosynthesis; Pinene, camphor and geraniol degradation; Nitrogen metabolism; Sulfur metabolism; Caprolactam degradation; Degradation of flavonoids; Biosynthesis of various plant secondary metabolites; Biosynthesis of unsaturated fatty acids; Biosynthesis of vancomycin group antibiotics
